Rhodoluna (celawson87/reverseEcology): Citrate cycle (TCA cycle)
Organism: an organism or community that the file does not name
9 reactions and 7 genes.
The model file names no subsystems; reactions are grouped by the subsystem or pathway that their identifiers have in BiGG, VMH, KEGG or MetaCyc, so a group may be only a fragment of its pathway.

- NADP + Isocitrate ⇌ NADPH + H+ + Oxalosuccinate in the cytosol. Isocitrate:NADP+ oxidoreductase (decarboxylating) (EC 1.1.1.42), encoded by Rhodoluna_CDS_2522.
- H+ + Oxalosuccinate → CO2 + 2-Oxoglutarate in the cytosol. Oxalosuccinate:NADP+ oxidoreductase (decarboxylating) (EC 1.1.1.42, 4.1.1.-), encoded by Rhodoluna_CDS_2522.
- 2-Oxoglutarate + TPP + H+ → CO2 + 3-Carboxy-1-hydroxypropyl-ThPP in the cytosol. 2-Oxoglutarate:Thiamin diphosphate 2-oxidoreductase(decarboxylating (EC 1.2.4.2), encoded by Rhodoluna_CDS_2303.
- Lipoamide + 3-Carboxy-1-hydroxypropyl-ThPP ⇌ TPP + S-Succinyldihydrolipoamide in the cytosol. 3-Carboxy-1-hydroxypropyl-ThPP:lipoamde (EC 1.2.4.2), encoded by Rhodoluna_CDS_2303.
- Isocitrate ⇌ H2O + cis-Aconitate in the cytosol. isocitrate hydro-lyase (EC 4.2.1.3), encoded by unknown gene and Rhodoluna_CDS_2050.
- Citrate ⇌ H2O + cis-Aconitate in the cytosol. citrate hydro-lyase (EC 4.2.1.3, 4.2.1.4), encoded by unknown gene and Rhodoluna_CDS_2050.
- L-Malate ⇌ H2O + Fumarate in the cytosol. (S)-Malate hydro-lyase (EC 4.2.1.2), encoded by Rhodoluna_CDS_2340.
- H2O + Acetyl-CoA + Oxaloacetate → CoA + H+ + Citrate in the cytosol. Citrate oxaloacetate-lyase ((pro-3S)-CH2COO- -> acetyl-CoA) (EC 2.3.3.1, 2.3.3.16, 2.3.3.3), encoded by Rhodoluna_CDS_2265.
- ATP + CoA + Succinate ⇌ ADP + Phosphate + Succinyl-CoA in the cytosol. Succinate:CoA ligase (ADP-forming) (EC 6.2.1.5), encoded by Rhodoluna_CDS_2527 and Rhodoluna_CDS_2526.

Genes: Rhodoluna_CDS_2522, Rhodoluna_CDS_2050, Rhodoluna_CDS_2303, Rhodoluna_CDS_2340, Rhodoluna_CDS_2265, Rhodoluna_CDS_2527, Rhodoluna_CDS_2526